Aquificota (hariszaf/metabolic_toy_model): Histidine metabolism
Organism: an organism or community that the file does not name
9 reactions and 9 genes.
The model file names no subsystems; reactions are grouped by the subsystem or pathway that their identifiers have in BiGG, VMH, KEGG or MetaCyc, so a group may be only a fragment of its pathway.

reaction | equation | compartment | EC | gene rule | PMID
5-Amino-2-oxopentanoate:2-oxoglutarate aminotransferase | 2-Oxoglutarate + L-histidinol-phosphate <-> L-Glutamate + imidazole acetol-phosphate | cytosol | 2.6.1.9 | AAC07813 and AAC07813 | -
1-(5-phospho-D-ribosyl)-ATP:diphosphate phospho-alpha-D-ribosyl-transferase | ATP + PRPP -> PPi + H+ + Phosphoribosyl-ATP | cytosol | 2.4.2.17 | AAC07188 or AAC07493 | -
Phosphoribosyl-ATP pyrophosphohydrolase | H2O + Phosphoribosyl-ATP -> PPi + 2 H+ + Phosphoribosyl-AMP | cytosol | 3.6.1.31 | AAC07730 | -
1-(5-phospho-D-ribosyl)-AMP 1,6-hydrolase | H2O + Phosphoribosyl-AMP <-> phosphoribosylformiminoaicar-phosphate | cytosol | 3.5.4.19 | AAC07730 | -
N-(5'-Phospho-D-ribosylformimino)-5-amino-1- (5''-phospho-D-ribosyl)-4-imidazolecarboxamide ketol-isomerase | H+ + phosphoribosylformiminoaicar-phosphate <-> phosphoribulosylformimino-AICAR-phosphate | cytosol | 5.3.1.16 | AAC07284 | -
Imidazole-glycerol-3-phosphate synthase | L-Glutamine + phosphoribulosylformimino-AICAR-phosphate -> L-Glutamate + 2 H+ + D-erythro-imidazol-glycerol-phosphate + AICAR | cytosol | 2.4.2.-, 4.1.3.-, 4.3.2.10 | AAC06901 or AAC06520 | -
D-erythro-1-(Imidazol-4-yl)glycerol 3-phosphate hydro-lyase | D-erythro-imidazol-glycerol-phosphate -> H2O + imidazole acetol-phosphate | cytosol | 4.2.1.19 | AAC06405 | -
L-Histidinol:NAD+ oxidoreductase | NAD + L-Histidinol <-> NADH + H+ + L-Histidinal | cytosol | 1.1.1.23 | AAC06931 | -
L-Histidinal:NAD+ oxidoreductase | H2O + NAD + L-Histidinal -> NADH + 2 H+ + L-Histidine | cytosol | 1.1.1.23 | AAC06931 | -